De Novo Triacylglycerol Biosynthesis TG(14:0/18:0/22:1(13Z)) (SMP0016288, PW017163)

Organism: Homo sapiens
Category: Metabolic

Reactions:
1. NADH + Dihydroxyacetone phosphate + Hydrogen Ion => NAD + Glycerol 3-phosphate; catalysed by Glycerol-3-phosphate dehydrogenase [NAD(+)], cytoplasmic (GPD1)
2. Tetradecanoyl-CoA + Glycerol 3-phosphate => Coenzyme A + LPA(14:0/0:0); catalysed by Glycerol-3-phosphate acyltransferase 1, mitochondrial (GPAM)
3. Stearoyl-CoA + LPA(14:0/0:0) => Coenzyme A + PA(14:0/18:0); catalysed by 1-acyl-sn-glycerol-3-phosphate acyltransferase alpha (AGPAT1)
4. Water + PA(14:0/18:0) => DG(14:0/18:0/0:0) + Phosphate; catalysed by Phosphatidate phosphatase LPIN1 (LPIN1)
5. DG(14:0/18:0/0:0) + Erucoyl-CoA => Coenzyme A + TG(14:0/18:0/22:1(13Z)); catalysed by Diacylglycerol O-acyltransferase 1 (DGAT1)

Linked pathways:
Glycolysis via Dihydroxyacetone phosphate

Proteins:
Glycerol-3-phosphate acyltransferase 1, mitochondrial (GPAM, Q9HCL2); Glycerol-3-phosphate dehydrogenase [NAD(+)], cytoplasmic (GPD1, P21695); 1-acyl-sn-glycerol-3-phosphate acyltransferase alpha (AGPAT1, Q99943); Diacylglycerol O-acyltransferase 1 (DGAT1, O75907); Phosphatidate phosphatase LPIN1 (LPIN1, Q14693)

Metabolites:
Coenzyme A; DG(14:0/18:0/0:0); Dihydroxyacetone phosphate; Erucoyl-CoA; Glycerol 3-phosphate; Hydrogen Ion; LPA(14:0/0:0); NAD; NADH; PA(14:0/18:0); Phosphate; Stearoyl-CoA; TG(14:0/18:0/22:1(13Z)); Tetradecanoyl-CoA; Water

Summary:
A triglyceride (TG, triacylglycerol, TAG, or triacylglyceride) is an ester derived from glycerol and three fatty acids. Triglycerides are the main constituents of body fat in humans and other animals, as well as vegetable fat. They are also present in the blood to enable the bidirectional transference of adipose fat and blood glucose from the liver, and are a major component of human skin oils. (Wikipedia) De novo biosynthesis of triglycerides is also known as the phosphatidic acid pathway, and it is mainly associated with the liver and adipose tissue. All membrane-localized enzymes are coloured dark green in the image. First, dihydroxyacetone phosphate (or glycerone phosphate) from glycolysis is used by the cytosolic enzyme glycerol-3-phosphate dehydrogenase [NAD(+)] to synthesize sn-glycerol 3-phosphate. Second, the mitochondrial outer membrane enzyme glycerol-3-phosphate acyltransferase esterifies an acyl-group to the sn-1 position of sn-glycerol 3-phosphate to form 1-acyl-sn-glycerol 3-phosphate (lysophosphatidic acid or LPA). The next three steps are localized to the endoplasmic reticulum membrane. The enzyme 1-acyl-sn-glycerol-3-phosphate acyltransferase converts LPA into phosphatidic acid (1,2-diacyl-sn-glycerol 3-phosphate) by esterifying an acyl-group to the sn-2 position of the glycerol backbone. Next, magnesium-dependent phosphatidate phosphatase catalyzes the conversion of phosphatidic acid into diacylglycerol. Last, the enzyme diacylglycerol O-acyltransferase synthesizes triacylglycerol from diacylglycerol and a fatty acyl-CoA.

References:
PMID 18238778, PMID 21873652, PMID 16214399, PMID 8944226, PMID 24549054, PMID 7772607, PMID 14702039, PMID 17974005